One subsystem of 2702.97 (emmamglass/bacterialvaginosis_interactions), a genome-scale metabolic model of Gardnerella vaginalis: 18 reactions and 31 genes.
The model file names no subsystems; reactions are grouped by the subsystem or pathway that their identifiers have in BiGG, VMH, KEGG or MetaCyc, so a group may be only a fragment of its pathway.
Identifiers like serw:FY030_15480 are KEGG genes, often of other species, which seem to stand in for this genome's matching genes.

- 3-Phosphoglycerate ⇌ 2-Phospho-D-glycerate in the cytosol. 2-Phospho-D-glycerate 2,3-phosphomutase (EC 5.4.2.1, 5.4.2.11, 5.4.2.12), encoded by serw:FY030_15480 or ccz:CCALI_02366 or mib:UY43_C0001G0586 or gvg:HMPREF0421_20538 or bcho:BcFMB_06125 or bths:CNY62_11350.
- 2-Phospho-D-glycerate ⇌ H2O + Phosphoenolpyruvate in the cytosol. 14-3-2-protein (EC 4.2.1.11), encoded by gvg:HMPREF0421_20718.
- ADP + Phosphoenolpyruvate + H+ ⇌ ATP + Pyruvate in the cytosol. ATP:pyruvate 2-O-phosphotransferase (EC 2.7.1.40), encoded by gvg:HMPREF0421_20976.
- Pyruvate + TPP + H+ → CO2 + 2-Hydroxyethyl-ThPP in the cytosol. pyruvate dehydrogenase E1 component alpha subunit (EC 1.2.4.1, 2.2.1.6, 4.1.1.1), encoded by gvg:HMPREF0421_20896.
- L-Lactate + NAD ⇌ NADH + Pyruvate + H+ in the cytosol. (S)-Lactate:NAD+ oxidoreductase (EC 1.1.1.27), encoded by gvg:HMPREF0421_20719 or gvg:HMPREF0421_20527.
- Glucose-1-phosphate ⇌ D-glucose-6-phosphate in the cytosol. Phosphoglucomutase (EC 5.4.2.2, 5.4.2.5), encoded by stur:STURON_00823 or gvg:HMPREF0421_20388.
- D-glucose-6-phosphate ⇌ beta-D-Glucose 6-phosphate in the cytosol. Glucose-6-Phosphate Isomerase (EC 5.1.3.15, 5.3.1.9), encoded by gvg:HMPREF0421_21223 or vei:Veis_4222.
- beta-D-Glucose 6-phosphate ⇌ D-fructose-6-phosphate in the cytosol. Glucose-6-Phosphate Isomerase (EC 5.3.1.9), encoded by gvg:HMPREF0421_21223 or vei:Veis_4222.
- ATP + beta-D-Glucose ⇌ ADP + H+ + beta-D-Glucose 6-phosphate in the cytosol. Glucokinase (EC 2.7.1.1, 2.7.1.2), encoded by tto:Thethe_01622 or cth:Cthe_0390 or gvg:HMPREF0421_20897 or art:Arth_0580 or gvg:HMPREF0421_20174 or pmo:Pmob_0855.
- ATP + 3-Phosphoglycerate ⇌ 1,3-Bisphospho-D-glycerate + ADP in the cytosol. 3-PGK (EC 2.7.2.3), encoded by dsd:GD606_04755 or gvg:HMPREF0421_20767.
- NAD + Phosphate + Glyceraldehyde3-phosphate ⇌ NADH + H+ + 1,3-Bisphospho-D-glycerate in the cytosol. 3-phosphoglyceraldehyde dehydrogenase (EC 1.2.1.12, 1.2.1.59), encoded by gvg:HMPREF0421_21168.
- 1,6-di-O-phosphonato-beta-D-fructofuranose ⇌ Glycerone-phosphate + Glyceraldehyde3-phosphate in the cytosol. 1,6-Diphosphofructose aldolase (EC 4.1.2.13), encoded by gvg:HMPREF0421_20056.
- Glyceraldehyde3-phosphate ⇌ Glycerone-phosphate in the cytosol. Triosephosphate Isomerase (EC 5.3.1.1), encoded by gvg:HMPREF0421_20768 or tgy:X802_05030.
- Ethanol + NAD ⇌ NADH + H+ + Acetaldehyde in the cytosol. ALCOHOL-DEHYDROG-RXN (EC 1.1.1.1, 1.1.1.71), encoded by gvg:HMPREF0421_21285 or gvg:HMPREF0421_20841.
- D-Glucose ⇌ beta-D-Glucose in the cytosol. Aldose 1-epimerase (EC 5.1.3.3), encoded by gvg:HMPREF0421_21170.
- H2O + Glucose-1-phosphate → Phosphate + ALPHA-D-GLUCOSE in the cytosol. Alpha-D-Glucose-1-Phosphate Phosphohydrolase (EC 3.1.3.10), encoded by gvh:HMPREF9231_1023.
- ATP + ALPHA-D-GLUCOSE ⇌ ADP + H+ + 6-O-phosphonato-alpha-D-glucopyranose in the cytosol. ATP:alpha-D-glucose 6-phosphotransferase (EC 2.7.1.1, 2.7.1.2), encoded by tto:Thethe_01622 or cth:Cthe_0390 or gvg:HMPREF0421_20897 or art:Arth_0580 or gvg:HMPREF0421_20174 or pmo:Pmob_0855.
- 6-O-phosphonato-alpha-D-glucopyranose ⇌ 6-O-phosphonato-beta-D-fructofuranose in the cytosol. RXN-6182 (EC 5.3.1.9), encoded by gvg:HMPREF0421_21223 or vei:Veis_4222.

Subsystem: Glycolysis / Gluconeogenesis